# Sphingolipid metabolism - Novosphingobium sp. EMRT-2
KEGG pathway nor00600
Organism: Novosphingobium sp. EMRT-2 (Prokaryotes > Bacteria > Alphaproteobacteria > Novosphingobium)
The steps and any description are KEGG's general ones. This genome's genes are matched to them by orthology.
Class: Metabolism > Lipid metabolism

Reactions
N-Acylsphingosine => Glucosylceramide. UDP-glucose + N-Acylsphingosine <=> UDP + Glucosylceramide (R01497, EC 2.4.1.80). Catalysed by ceramide glucosyltransferase: FA702_05065.
Digalactosylceramide => Galactosylceramide. Digalactosylceramide + H2O <=> Galactosylceramide + D-Galactose (R04019, EC 3.2.1.22). Catalysed by alpha-galactosidase: FA702_20140.
alpha-D-Galactosyl-(1->4)-beta-D-galactosyl-(1->4)-beta-D-glucosyl-(1<->1)-ceramide => Lactosylceramide. alpha-D-Galactosyl-(1->4)-beta-D-galactosyl-(1->4)-beta-D-glucosyl-(1<->1)-ceramide + H2O <=> D-Galactose + Lactosylceramide (R03618, EC 3.2.1.22). Catalysed by alpha-galactosidase: FA702_20140.
